Nitrotoluene degradation - Shewanella baltica OS155
KEGG pathway sbl00633
Organism: Shewanella baltica OS155 (Prokaryotes > Bacteria > other Gammaproteobacteria > Shewanella)
The steps and any description are KEGG's general ones. This genome's genes are matched to them by orthology.
Class: Metabolism > Xenobiotics biodegradation and metabolism

Reactions
* Trinitrotoluene => 4-Hydroxylamino-2,6-dinitrotoluene. Trinitrotoluene + 2 NADPH + 2 H+ <=> 4-Hydroxylamino-2,6-dinitrotoluene + 2 NADP+ + H2O (R08014, EC 1.-.-.-). Catalysed by nitroreductase / dihydropteridine reductase: Sbal_3396; N-ethylmaleimide reductase: Sbal_0627, Sbal_1249.
* Trinitrotoluene => 4-Hydroxylamino-2,6-dinitrotoluene. Trinitrotoluene + 2 NADH + 2 H+ <=> 4-Hydroxylamino-2,6-dinitrotoluene + 2 NAD+ + H2O (R08017, EC 1.-.-.-). Catalysed by nitroreductase / dihydropteridine reductase: Sbal_3396; N-ethylmaleimide reductase: Sbal_0627, Sbal_1249.
* Trinitrotoluene => 2-Hydroxylamino-4,6-dinitrotoluene. Trinitrotoluene + 2 NADH + 2 H+ <=> 2-Hydroxylamino-4,6-dinitrotoluene + 2 NAD+ + H2O (R08042, EC 1.-.-.-). Catalysed by nitroreductase / dihydropteridine reductase: Sbal_3396; N-ethylmaleimide reductase: Sbal_0627, Sbal_1249.

Compounds on the reference map, across all species
4-Cresol; (S)-Methylmalonate semialdehyde; 2,4-Dinitrotoluene; 2,4-Diaminotoluene; Trinitrotoluene; 4-Hydroxylamino-2,6-dinitrotoluene; 2-Hydroxylamino-4,6-dinitrotoluene; 4-Amino-2,6-dinitrotoluene; 2-Amino-4,6-dinitrotoluene; 2,4-Diamino-6-nitrotoluene; 2,6-Diamino-4-nitrotoluene; 2-Amino-4-nitrotoluene; 2,4-Diamino-6-hydroxylaminotoluene; 2,4,6-Triaminotoluene; 2,4,6-Trihydroxytoluene; 2,4-Dihydroxylamino-6-nitrotoluene; 4-Amino-2-hydroxylamino-6-nitrotoluene; 4,4',6,6'-Tetranitro-2,2'-azoxytoluene; 2,4',6,6'-Tetranitro-2',4-azoxytoluene; 2,2',6,6'-Tetranitro-4,4'-azoxytoluene; 2-Amino-5-hydroxyl-4-hydroxylamino-6-nitrotoluene; 4-Acetamido-2-amino-6-nitrotoluene; 4-Methyl-5-nitrocatechol; 2-Hydroxy-5-methylquinone; 2,4,5-Trihydroxytoluene; cis,cis-2,4-Dihydroxy-5-methyl-6-oxo-2,4-hexadienoate; 4-Amino-2-nitrotoluene

Related pathways
* Valine, leucine and isoleucine degradation; Toluene degradation
